Reactions with no subsystem in Arabidopsis thaliana (part 11 of 15)
Subsystem of DielModel_Pipeline (LucianaMartins26/DielModels), a genome-scale metabolic model of Arabidopsis thaliana. It holds 2917 reactions and 1378 genes.

1888. ethanolamine-phosphate cytidylyltransferase, putative / phosphorylethanolamine transferase, putative / CTP:phosphoethanolamine cytidylyltransferase, putative
   (2-Aminoethyl)phosphonate Night + CTP_c Night -> CMP-2-aminoethylphosphonate Night + Pyrophosphate_c Night  (cytosol Night)

1889. aminoalcoholphosphotransferase (AAPT1)
   Diacylglycerol Night + CMP-2-aminoethylphosphonate Night -> Diacylglyceryl-2-aminoethylphosphonate Night + CMP Night  (cytosol Night)

1890. R00569_c_Night
   CTP_c Night + H2O_c Night -> CDP Night + Orthophosphate_c Night  (cytosol Night)

1891. ribonucleoside-diphosphate reductase small chain, putative / ribonucleotide reductase, putative
   CDP Night + Thioredoxin Night -> dCDP Night + H2O_c Night + Oxidized thioredoxin Night  (cytosol Night)

1892. asparagine synthetase 1 [glutamine-hydrolyzing] / glutamine-dependent asparagine synthetase 1 (ASN1)
   ATP_c Night + H2O_c Night + L-Aspartate_c Night + L-Glutamine_c Night -> AMP_c Night + L-Asparagine Night + L-Glutamate_c Night + Pyrophosphate_c Night  (cytosol Night)

1893. asparaginyl-tRNA synthetase, cytoplasmic, putative / asparagine-tRNA ligase, putative
   ATP_c Night + L-Asparagine Night + tRNA(Asn)_c Night -> AMP_c Night + L-Asparaginyl-tRNA(Asn)_c Night + Pyrophosphate_c Night  (cytosol Night)

1894. branched-chain amino acid aminotransferase 1 / branched-chain amino acid transaminase 1 (BCAT1)
   (S)-3-Methyl-2-oxopentanoic acid Night + L-Glutamate_c Night -> 2-Oxoglutarate_c Night + L-Isoleucine Night  (cytosol Night)

1895. oxidoreductase, 2OG-Fe(II) oxygenase family protein
   2-Oxoglutarate_c Night + L-Proline Night + Oxygen_c Night -> trans-4-Hydroxy-L-proline Night + CO2_c Night + Succinate_c Night  (cytosol Night)

1896. cystathionine gamma-synthase, chloroplast / O-succinylhomoserine (Thiol)-lyase (CGS)
   Sulfide Night + O-Succinyl-L-homoserine Night <-> L-Homocysteine Night + Succinate_c Night  (cytosol Night)

1897. 5-methyltetrahydropteroyltriglutamate--homocysteine methyltransferase, putative / vitamin-B12-independent methionine synthase, putative / cobalamin-independent methionine synthase, putative
   5-Methyltetrahydropteroyltri-L-glutamate Night + L-Homocysteine Night -> Tetrahydropteroyltri-L-glutamate Night + L-Methionine Night  (cytosol Night)

1898. cystathionine beta-synthase
   L-Homocysteine Night + L-Serine_c Night -> H2O_c Night + L-Cystathionine Night  (cytosol Night)

1899. sarcosine oxidase family protein
   Sarcosine Night + H2O_c Night + Oxygen_c Night -> Formaldehyde Night + Glycine_c Night + H2O2 Night  (cytosol Night)

1900. tRNA synthetase class II (G, H, P and S) family protein
   ATP_c Night + Glycine_c Night + tRNA(Gly)_c Night -> AMP_c Night + Glycyl-tRNA(Gly)_c Night + Pyrophosphate_c Night  (cytosol Night)

1901. branched chain alpha-keto acid dehydrogenase E2 subunit (din3)
   4-Hydroxyphenylacetyl-CoA Night + Glycine_c Night -> 4-Hydroxyphenylacetylglycine Night + CoA_c Night  (cytosol Night)

1902. 4-coumarate--CoA ligase 1 / 4-coumaroyl-CoA synthase 1 (4CL1)
   3,4-Dihydroxy-trans-cinnamate Night + ATP_c Night + CoA_c Night -> AMP_c Night + Caffeoyl-CoA Night + Pyrophosphate_c Night  (cytosol Night)

1903. caffeoyl-CoA 3-O-methyltransferase, putative
   Caffeoyl-CoA Night + S-Adenosyl-L-methionine Night -> Feruloyl-CoA Night + S-Adenosyl-L-homocysteine Night  (cytosol Night)

1904. Coniferyl aldehyde:NADP+ oxidoreductase (CoA-cinnamoylating)
   Feruloyl-CoA Night + H+_c Night + NADPH Night -> CoA_c Night + Coniferyl aldehyde Night + NADP+ Night  (cytosol Night)

1905. 4-coumarate--CoA ligase 1 / 4-coumaroyl-CoA synthase 1 (4CL1)
   Ferulate Night + ATP_c Night + CoA_c Night -> AMP_c Night + Feruloyl-CoA Night + Pyrophosphate_c Night  (cytosol Night)

1906. chalcone and stilbene synthase family protein
   Feruloyl-CoA Night + 3 Malonyl-CoA Night -> Homoeriodictyol chalcone Night + 3 CO2_c Night + 4 CoA_c Night  (cytosol Night)

1907. 4-coumarate--CoA ligase 1 / 4-coumaroyl-CoA synthase 1 (4CL1)
   Sinapate Night + ATP_c Night + CoA_c Night -> Sinapoyl-CoA Night + AMP_c Night + Pyrophosphate_c Night  (cytosol Night)

1908. 2-Aminomuconate aminohydrolase
   NADPH Night + Sinapoyl-CoA Night -> CoA_c Night + NADP+ Night + Sinapoyl aldehyde Night  (cytosol Night)

1909. 4-coumarate--CoA ligase 1 / 4-coumaroyl-CoA synthase 1 (4CL1)
   ATP_c Night + CoA_c Night + trans-Cinnamate Night -> Cinnamoyl-CoA Night + AMP_c Night + Pyrophosphate_c Night  (cytosol Night)

1910. chalcone and stilbene synthase family protein
   Cinnamoyl-CoA Night + 3 Malonyl-CoA Night -> Pinocembrin chalcone Night + 3 CO2_c Night + 4 CoA_c Night  (cytosol Night)

1911. 2-oxoacid dehydrogenase family protein
   Dihydrolipoamide Night + Glutaryl-CoA Night <-> CoA_c Night + S-Glutaryldihydrolipoamide Night  (cytosol Night)

1912. branched chain alpha-keto acid dehydrogenase E2 subunit (din3)
   S-(2-Methylbutanoyl)-dihydrolipoamide Night + CoA_c Night -> 2-Methylbutanoyl-CoA Night + Dihydrolipoamide Night  (cytosol Night)

1913. acyl-CoA dehydrogenase-related
   2-Methylbutanoyl-CoA Night + FAD Night -> 2-Methylbut-2-enoyl-CoA Night + FADH2 Night  (cytosol Night)

1914. enoyl-CoA hydratase/isomerase family protein
   2-Methylbut-2-enoyl-CoA Night + H2O_c Night -> (2S,3S)-3-Hydroxy-2-methylbutanoyl-CoA Night  (cytosol Night)

1915. acetyl-CoA C-acyltransferase, putative / 3-ketoacyl-CoA thiolase, putative
   3alpha,7alpha,12alpha-Trihydroxy-5beta-24-oxocholestanoyl-CoA Night + CoA_c Night -> Choloyl-CoA Night + Propanoyl-CoA Night  (cytosol Night)

1916. acetyl-CoA C-acyltransferase, putative / 3-ketoacyl-CoA thiolase, putative
   3alpha,7alpha-Dihydroxy-5beta-cholestanoyl-CoA Night + CoA_c Night -> Chenodeoxycholoyl-CoA Night + Propanoyl-CoA Night  (cytosol Night)

1917. acetyl-CoA C-acyltransferase, putative / 3-ketoacyl-CoA thiolase, putative
   3alpha,7alpha-Dihydroxy-5beta-24-oxocholestanoyl-CoA Night + CoA_c Night -> Chenodeoxyglycocholoyl-CoA Night + Propanoyl-CoA Night  (cytosol Night)

1918. branched chain alpha-keto acid dehydrogenase E2 subunit (din3)
   Benzoyl acetyl-CoA Night + CoA_c Night -> S-Benzoate coenzyme A Night + Acetyl-CoA Night  (cytosol Night)

1919. branched chain alpha-keto acid dehydrogenase E2 subunit (din3)
   3-Oxopimeloyl-CoA Night + CoA_c Night -> Acetyl-CoA Night + Glutaryl-CoA Night  (cytosol Night)

1920. short-chain acyl-CoA oxidase
   Acceptor Night + Glutaryl-CoA Night -> Glutaconyl-1-CoA Night + Reduced acceptor Night  (cytosol Night)

1921. lycopene beta cyclase (LYC)
   gamma-Carotene Night + H+_c Night + Reduced acceptor Night -> beta-Carotene Night + Acceptor Night  (cytosol Night) Closed in the default model.

1922. lycopene beta cyclase (LYC)
   Acceptor Night + H+_c Night + Neurosporene Night -> beta-Zeacarotene Night + Reduced acceptor Night  (cytosol Night) Closed in the default model.

1923. zeta-carotene desaturase (ZDS1) / carotene 7,8-desaturase
   Neurosporene Night + Oxygen_c Night + Reduced acceptor Night -> Lycopene Night + Acceptor Night + 2 H2O_c Night  (cytosol Night)

1924. zeta-carotene desaturase (ZDS1) / carotene 7,8-desaturase
   Acceptor Night + beta-Zeacarotene Night -> Hydrogen Night + Reduced acceptor Night + gamma-Carotene Night  (cytosol Night) Closed in the default model.

1925. cytochrome P450, putative
   alpha-Pinene Night + Reduced acceptor Night -> Myrtenol Night + Acceptor Night + H2O_c Night  (cytosol Night)

1926. ketose-bisphosphate aldolase class-II family protein
   2,6-Dihydroxycyclohexane-1-carboxyl-CoA Night + Acceptor Night -> 6-Oxo-2-hydroxycyclohexane-1-carboxyl-CoA Night + Reduced acceptor Night  (cytosol Night)

1927. acyl-CoA thioesterase family protein
   6-Oxo-2-hydroxycyclohexane-1-carboxyl-CoA Night + H2O_c Night -> 3-Hydroxypimeloyl-CoA Night  (cytosol Night)

1928. fatty acid desaturase family protein
   Dihydroceramide Night + Oxygen_c Night + Reduced acceptor Night -> Acceptor Night + 2 H2O_c Night + N-Acylsphingosine Night  (cytosol Night)

1929. ketose-bisphosphate aldolase class-II family protein
   2-Hydroxy-4-isopropenylcyclohexane-1-carboxyl-CoA Night + Acceptor Night -> 4-Isopropenyl-2-oxy-cyclohexanecarboxyl-CoA Night + Reduced acceptor Night  (cytosol Night)

1930. acyl-(acyl-carrier-protein) desaturase, putative / stearoyl-ACP desaturase, putative
   Hexadecanoyl-[acp] Night + Oxygen_c Night + Reduced acceptor Night -> Hexadecenoyl-[acyl-carrier protein] Night + Acceptor Night + 2 H2O_c Night  (cytosol Night)

1931. ketose-bisphosphate aldolase class-II family protein
   Acceptor Night + Myrtenol Night + Oxygen_c Night -> Myrtenal Night + 2 H2O_c Night + Reduced acceptor Night  (cytosol Night)

1932. enolase, putative
   2-Phospho-D-glycerate_c Night <-> H2O_c Night + Phosphoenolpyruvate_c Night  (cytosol Night)

1933. aminoacylase, putative / N-acyl-L-amino-acid amidohydrolase, putative
   N-Acetylornithine Night + H2O_c Night -> Acetate_c Night + L-Ornithine_c Night  (cytosol Night)

1934. arginine biosynthesis protein ArgJ family
   L-Glutamate_c Night + N-Acetylornithine Night <-> L-Ornithine_c Night + N-Acetyl-L-glutamate Night  (cytosol Night)

1935. aspartate/glutamate/uridylate kinase family protein
   ATP_c Night + N-Acetyl-L-glutamate Night -> N-Acetyl-L-glutamate 5-phosphate Night + ADP_c Night  (cytosol Night)

1936. fructose-1,6-bisphosphatase, putative / D-fructose-1,6-bisphosphate 1-phosphohydrolase, putative / FBPase, putative
   D-Fructose 1,6-bisphosphate Night + H2O_c Night -> D-Fructose 6-phosphate Night + Orthophosphate_c Night  (cytosol Night)

1937. VTC2 (VITAMIN C DEFECTIVE 2)  [SP:Q8RWE8_ARATH]
   GDP-L-galactose Night + Orthophosphate_c Night -> GDP Night + L-Galactose 1-phosphate Night  (cytosol Night)

1938. VTC4; 3'(2'),5'-bisphosphate nucleotidase/ L-galactose-1-phosphate phosphatase/ inositol or phosphatidylinositol phosphatase
   L-Galactose 1-phosphate Night + H2O_c Night -> L-Galactose Night + Orthophosphate_c Night  (cytosol Night)

1939. L-galactose dehydrogenase (L-GalDH)
   L-Galactose Night + NAD+ Night -> H+_c Night + L-Galactono-1,4-lactone Night + NADH Night  (cytosol Night)

1940. omega-3 fatty acid desaturase, chloroplast (FAD7) (FADD)
   19-Oxoandrost-4-ene-3,17-dione Night + H+_c Night + NADPH Night + Oxygen_c Night -> Estrone Night + Formate Night + H2O_c Night + NADP+ Night  (cytosol Night)

1941. cystathionine beta-lyase, chloroplast / beta-cystathionase / cysteine lyase (CBL)
   L-Cysteine Night + H2O_c Night -> Hydrogen sulfide_c Night + NH3_c Night + Pyruvate_c Night  (cytosol Night)

1942. pyridoxal-5'-phosphate-dependent enzyme, beta family protein
   Hydrogen sulfide_c Night + O-Acetyl-L-serine Night -> Acetate_c Night + L-Cysteine Night  (cytosol Night)

1943. cystathionine gamma-synthase, chloroplast / O-succinylhomoserine (Thiol)-lyase (CGS)
   L-Cysteine Night + O-Succinyl-L-homoserine Night -> L-Cystathionine Night + Succinate_c Night  (cytosol Night)

1944. tRNA synthetase class I (C) family protein
   ATP_c Night + L-Cysteine Night + tRNA(Cys)_c Night -> AMP_c Night + L-Cysteinyl-tRNA(Cys)_c Night + Pyrophosphate_c Night  (cytosol Night)

1945. L-Cystathionine Lysteine-lyase (deaminating)
   2-Oxobutanoate Night + L-Cysteine Night + NH3_c Night -> H2O_c Night + L-Cystathionine Night  (cytosol Night)

1946. beta-fructosidase (BFRUCT4) / beta-fructofuranosidase / invertase, vacuolar
   H2O_c Night + Sucrose_c Night -> alpha-D-Glucose_c Night + beta-D-Fructose_c Night  (cytosol Night)

1947. RN03_c_Night
   Glucose Night <-> alpha-D-Glucose_c Night  (cytosol Night)

1948. pfkB-type carbohydrate kinase family protein
   ATP_c Night + beta-D-Fructose_c Night -> ADP_c Night + beta-D-Fructose 6-phosphate Night  (cytosol Night)

1949. phosphomannose isomerase, putative (DIN9)
   D-Mannose 6-phosphate Night <-> beta-D-Fructose 6-phosphate Night  (cytosol Night)

1950. Sedoheptulose-7-phosphate:D-glyceraldehyde-3-phosphate glyceronetransferase
   D-Sedoheptulose 7-phosphate Night + (2R)-2-Hydroxy-3-(phosphonooxy)-propanal_c Night <-> D-Erythrose 4-phosphate Night + beta-D-Fructose 6-phosphate Night  (cytosol Night)

1951. fructose-bisphosphate aldolase, putative
   D-Erythrose 4-phosphate Night + Glycerone phosphate_c Night -> Sedoheptulose 1,7-bisphosphate Night  (cytosol Night)

1952. sedoheptulose-1,7-bisphosphatase, chloroplast / sedoheptulose-bisphosphatase
   H2O_c Night + Sedoheptulose 1,7-bisphosphate Night -> Sedoheptulose 7-phosphate Night + Orthophosphate_c Night  (cytosol Night)

1953. R01876_c_Night
   Orthophosphate_c Night + Uridine Night <-> Uracil Night + alpha-D-Ribose 1-phosphate Night  (cytosol Night)

1954. R00978_c_Night
   5,6-Dihydrouracil Night + NADP+ Night <-> H+_c Night + NADPH Night + Uracil Night  (cytosol Night)

1955. cytochrome P450 75A5 / flavonoid 3'-monooxygenase / flavonoid 3'-hydroxylase (F3'H) (F3'5'H) (TT7)
   Naringenin Night + H+_c Night + NADPH Night + Oxygen_c Night -> Eriodictyol Night + H2O_c Night + NADP+ Night  (cytosol Night)

1956. naringenin 3-dioxygenase / flavanone 3-hydroxylase (F3H)
   2-Oxoglutarate_c Night + Eriodictyol Night + Oxygen_c Night -> CO2_c Night + Succinate_c Night + Taxifolin Night  (cytosol Night)

1957. flavonol synthase 1 (FLS1)
   Taxifolin Night + 2-Oxoglutarate_c Night + Oxygen_c Night -> CO2_c Night + H2O_c Night + Quercetin Night + Succinate_c Night  (cytosol Night)

1958. acid phosphatase survival protein SurE, putative
   UMP Night + H2O_c Night -> Uridine Night + Orthophosphate_c Night  (cytosol Night)

1959. R02296_c_Night
   Cytidine Night + Orthophosphate_c Night <-> Cytosine Night + alpha-D-Ribose 1-phosphate Night  (cytosol Night)

1960. R00974_c_Night
   Cytosine Night + H2O_c Night -> NH3_c Night + Uracil Night  (cytosol Night)

1961. glutamine synthetase, putative
   Undecaprenyl-diphospho-N-acetylmuramoyl-(N-acetylglucosamine)-L-alanyl-gamma-D-glutamyl-L-lysyl-D-alanyl-D-alanine Night + ATP_c Night + NH3_c Night -> Undecaprenyl-diphospho-N-acetylmuramoyl-(N-acetylglucosamine)-L-alanyl-D-isoglutaminyl-L-lysyl-D-alanyl-D-alanine Night + ADP_c Night + Orthophosphate_c Night  (cytosol Night)

1962. glutamine synthetase, putative
   ATP_c Night + NH3_c Night + Undecaprenyl-diphospho-N-acetylmuramoyl-(N-acetylglucosamine)-L-alanyl-D-glutamyl-meso-2,6-diaminopimeloyl-D-alanyl-D-alanine Night -> Undecaprenyl-diphospho-N-acetylmuramoyl-(N-acetylglucosamine)-L-alanyl-D-glutaminyl-meso-2,6-diaminopimeloyl-D-alanyl-D-alanine Night + ADP_c Night + Orthophosphate_c Night  (cytosol Night)

1963. R00964_c_Night
   ATP_c Night + Uridine Night -> ADP_c Night + UMP Night  (cytosol Night)

1964. R00967_c_Night
   UTP_c Night + Uridine Night -> UDP Night + UMP Night  (cytosol Night)

1965. glycosyl transferase family 28 protein
   MurAc(oyl-L-Ala-D-gamma-Glu-L-Lys-D-Ala-D-Ala)-diphospho-undecaprenol Night + UDP-N-acetyl-D-glucosamine Night <-> UDP Night + Undecaprenyl-diphospho-N-acetylmuramoyl-(N-acetylglucosamine)-L-alanyl-gamma-D-glutamyl-L-lysyl-D-alanyl-D-alanine Night  (cytosol Night)

1966. alpha-1,3-mannosyl-glycoprotein beta-1,2-N-acetylglucosaminyltransferase, putative
   G00012 Night + UDP-N-acetyl-D-glucosamine Night <-> G00013 Night + UDP Night  (cytosol Night)

1967. glycosyl hydrolase family 38 (alpha-mannosidase)
   G00013 Night + 2 H2O_c Night -> G00014 Night + 2 D-Mannose Night  (cytosol Night)

1968. hexokinase, putative
   D-Mannose Night + ATP_c Night -> D-Mannose 6-phosphate Night + ADP_c Night  (cytosol Night)

1969. eukaryotic phosphomannomutase family protein
   D-Mannose 6-phosphate Night <-> D-Mannose 1-phosphate Night  (cytosol Night)

1970. alpha-galactosidase, putative / melibiase, putative / alpha-D-galactoside galactohydrolase, putative
   Epimelibiose Night + H2O_c Night <-> D-Galactose Night + D-Mannose Night  (cytosol Night)

1971. alpha-galactosidase, putative / melibiase, putative / alpha-D-galactoside galactohydrolase, putative
   3-beta-D-Galactosyl-sn-glycerol Night + H2O_c Night <-> D-Galactose Night + Glycerol Night  (cytosol Night)

1972. alpha-galactosidase, putative / melibiase, putative / alpha-D-galactoside galactohydrolase, putative
   Melibiitol Night + H2O_c Night <-> D-Galactose Night + D-Sorbitol Night  (cytosol Night)

1973. glycerol kinase, putative
   Glycerol Night + ATP_c Night -> ADP_c Night + sn-Glycerol 3-phosphate Night  (cytosol Night)

1974. glycerol-3-phosphate acyltransferase, chloroplast (ATS1)
   Acyl-CoA Night + sn-Glycerol 3-phosphate Night -> 1-Acyl-sn-glycerol 3-phosphate Night + CoA_c Night  (cytosol Night)

1975. phospholipid/glycerol acyltransferase family protein
   1-Acyl-sn-glycerol 3-phosphate Night + Acyl-CoA Night -> CoA_c Night + Phosphatidate Night  (cytosol Night)

1976. branched chain alpha-keto acid dehydrogenase E2 subunit (din3)
   Phenylacetyl-CoA Night + Glycine_c Night <-> Phenylacetylglycine Night + CoA_c Night  (cytosol Night)

1977. branched chain alpha-keto acid dehydrogenase E2 subunit (din3)
   2,6-Dimethyl-5-methylene-3-oxo-heptanoyl-CoA Night + CoA_c Night -> 3-Isopropylbut-3-enoyl-CoA Night + Propanoyl-CoA Night  (cytosol Night)

1978. acyl-CoA thioesterase family protein
   3-Isopropylbut-3-enoyl-CoA Night + H2O_c Night -> 3-Isopropylbut-3-enoic acid Night + CoA_c Night  (cytosol Night)

1979. branched chain alpha-keto acid dehydrogenase E2 subunit (din3)
   CoA_c Night + Naphthyl-2-oxomethyl-succinyl-CoA Night -> 2-Naphthoyl-CoA Night + Succinyl-CoA Night  (cytosol Night)

1980. homoserine O-succinyltransferase
   L-Homoserine Night + Succinyl-CoA Night -> CoA_c Night + O-Succinyl-L-homoserine Night  (cytosol Night)

1981. CCR1 (CINNAMOYL COA REDUCTASE 1)
   Caffeic aldehyde Night + CoA_c Night + NADP+ Night <-> Caffeoyl-CoA Night + H+_c Night + NADPH Night  (cytosol Night)

1982. chalcone and stilbene synthase family protein
   Caffeoyl-CoA Night + 3 Malonyl-CoA Night -> Eriodictyol chalcone Night + 3 CO2_c Night + 4 CoA_c Night  (cytosol Night)

1983. 6-carboxyhexanoate--CoA ligase
   ATP_c Night + CoA_c Night -> 6-Carboxyhexanoyl-CoA Night + AMP_c Night + Pyrophosphate_c Night  (cytosol Night)

1984. 8-amino-7-oxononanoate synthase
   6-Carboxyhexanoyl-CoA Night + L-Alanine_c Night -> 8-Amino-7-oxononanoate Night + CO2_c Night + CoA_c Night  (cytosol Night)

1985. aminotransferase class-III family
   8-Amino-7-oxononanoate Night + S-Adenosyl-L-methionine Night -> S-Adenosyl-4-methylthio-2-oxobutanoate Night + 7,8-Diaminononanoate Night  (cytosol Night)

1986. acetyl-CoA C-acyltransferase, putative / 3-ketoacyl-CoA thiolase, putative
   7-Methyl-3-oxo-6-octenoyl-CoA Night + CoA_c Night -> 5-Methylhex-4-enoyl-CoA Night + Acetyl-CoA Night  (cytosol Night)

1987. acetyl-CoA C-acyltransferase, putative / 3-ketoacyl-CoA thiolase, putative
   5-Methyl-3-oxo-4-hexenoyl-CoA Night + CoA_c Night -> 3-Methylcrotonyl-CoA Night + Acetyl-CoA Night  (cytosol Night)

1988. OPCL1 (OPC-8:0 COA LIGASE1); 4-coumarate-CoA ligase
   8-[(1R,2R)-3-Oxo-2-{(Z)-pent-2-enyl}cyclopentyl]octanoate Night + ATP_c Night + CoA_c Night -> OPC8-CoA Night + AMP_c Night + Pyrophosphate_c Night  (cytosol Night)

1989. ACX3 (ACYL-COA OXIDASE 3); acyl-CoA oxidase
   FAD Night + OPC8-CoA Night -> trans-2-Enoyl-OPC8-CoA Night + FADH2 Night  (cytosol Night)

1990. MFP2 (MULTIFUNCTIONAL PROTEIN); enoyl-CoA hydratase
   H2O_c Night + trans-2-Enoyl-OPC8-CoA Night -> 3-Hydroxy-OPC8-CoA Night  (cytosol Night)

1991. MFP2 (MULTIFUNCTIONAL PROTEIN); enoyl-CoA hydratase
   3-Hydroxy-OPC8-CoA Night + NAD+ Night -> 3-Oxo-OPC8-CoA Night + H+_c Night + NADH Night  (cytosol Night)

1992. acetyl-CoA C-acyltransferase, putative / 3-ketoacyl-CoA thiolase, putative
   3-Oxo-OPC8-CoA Night + CoA_c Night -> OPC6-CoA Night + Acetyl-CoA Night  (cytosol Night)

1993. ACX3 (ACYL-COA OXIDASE 3); acyl-CoA oxidase
   FAD Night + OPC6-CoA Night -> trans-2-Enoyl-OPC6-CoA Night + FADH2 Night  (cytosol Night)

1994. MFP2 (MULTIFUNCTIONAL PROTEIN); enoyl-CoA hydratase
   H2O_c Night + trans-2-Enoyl-OPC6-CoA Night -> 3-Hydroxy-OPC6-CoA Night  (cytosol Night)

1995. MFP2 (MULTIFUNCTIONAL PROTEIN); enoyl-CoA hydratase
   3-Hydroxy-OPC6-CoA Night + NAD+ Night -> 3-Oxo-OPC6-CoA Night + H+_c Night + NADH Night  (cytosol Night)

1996. acetyl-CoA C-acyltransferase, putative / 3-ketoacyl-CoA thiolase, putative
   3-Oxo-OPC6-CoA Night + CoA_c Night -> OPC4-CoA Night + Acetyl-CoA Night  (cytosol Night)

1997. ACX3 (ACYL-COA OXIDASE 3); acyl-CoA oxidase
   FAD Night + OPC4-CoA Night -> trans-2-Enoyl-OPC4-CoA Night + FADH2 Night  (cytosol Night)

1998. MFP2 (MULTIFUNCTIONAL PROTEIN); enoyl-CoA hydratase
   H2O_c Night + trans-2-Enoyl-OPC4-CoA Night -> 3-Hydroxy-OPC4-CoA Night  (cytosol Night)

1999. MFP2 (MULTIFUNCTIONAL PROTEIN); enoyl-CoA hydratase
   3-Hydroxy-OPC4-CoA Night + NAD+ Night -> 3-Oxo-OPC4-CoA Night + H+_c Night + NADH Night  (cytosol Night)

2000. acetyl-CoA C-acyltransferase, putative / 3-ketoacyl-CoA thiolase, putative
   3-Oxo-OPC4-CoA Night + CoA_c Night -> (+)-7-Isojasmonic acid CoA Night + Acetyl-CoA Night  (cytosol Night)

2001. short-chain dehydrogenase/reductase (SDR) family protein
   Prostaglandin E2 Night + H+_c Night + NADPH Night -> Prostaglandin F2alpha Night + NADP+ Night  (cytosol Night)

2002. glucose-6-phosphate 1-dehydrogenase, putative / G6PD, putative
   NADP+ Night + beta-D-Glucose 6-phosphate Night -> D-Glucono-1,5-lactone 6-phosphate Night + H+_c Night + NADPH Night  (cytosol Night)

2003. glucosamine/galactosamine-6-phosphate isomerase family protein
   D-Glucono-1,5-lactone 6-phosphate Night + H2O_c Night <-> 6-Phospho-D-gluconate Night  (cytosol Night)

2004. short-chain dehydrogenase/reductase family protein
   Acylglycerone phosphate Night + H+_c Night + NADPH Night -> 1-Acyl-sn-glycerol 3-phosphate Night + NADP+ Night  (cytosol Night)

2005. cinnamyl-alcohol dehydrogenase, putative
   4-Coumaryl alcohol_c Night + NADP+ Night <-> 4-Hydroxycinnamyl aldehyde Night + NADPH Night  (cytosol Night)

2006. CAD4 (CINNAMYL ALCOHOL DEHYDROGENASE 4); cinnamyl-alcohol dehydrogenase
   4-Hydroxycinnamyl aldehyde Night + H+_c Night + NADPH Night -> 4-Coumaryl alcohol_c Night + NADP+ Night  (cytosol Night)

2007. peroxidase, putative
   4-Coumaryl alcohol_c Night -> Lignin Night  (cytosol Night)

2008. ketol-acid reductoisomerase
   (R)-2,3-Dihydroxy-3-methylbutanoate Night + NADP+ Night <-> 3-Hydroxy-3-methyl-2-oxobutanoic acid Night + NADPH Night  (cytosol Night)

2009. ketol-acid reductoisomerase
   (S)-2-Acetolactate Night <-> 3-Hydroxy-3-methyl-2-oxobutanoic acid Night  (cytosol Night)

2010. tropinone reductase, putative / tropine dehydrogenase, putative
   Tropinone Night + H+_c Night + NADPH Night -> Tropine Night + NADP+ Night  (cytosol Night)

2011. 3-oxoacyl-[acyl-carrier protein] reductase, chloroplast / 3-ketoacyl-acyl carrier protein reductase
   (3R)-3-Hydroxydecanoyl-[acyl-carrier protein] Night + NADP+ Night <-> 3-Oxodecanoyl-[acp] Night + NADPH Night  (cytosol Night)

2012. farnesyl-diphosphate farnesyltransferase 1 / squalene synthase 1 (SQS1)
   H+_c Night + NADPH Night + Presqualene diphosphate Night -> Squalene Night + NADP+ Night + Pyrophosphate_c Night  (cytosol Night)

2013. 3-oxoacyl-[acyl-carrier protein] reductase, chloroplast / 3-ketoacyl-acyl carrier protein reductase
   (3R)-3-Hydroxyoctanoyl-[acyl-carrier protein] Night + NADP+ Night <-> 3-Oxooctanoyl-[acp] Night + NADPH Night  (cytosol Night)

2014. squalene monooxygenase, putative / squalene epoxidase, putative
   H+_c Night + NADPH Night + Oxygen_c Night + Squalene Night -> H2O_c Night + NADP+ Night + (S)-2,3-Epoxysqualene Night  (cytosol Night)

2015. phosphatidic acid phosphatase (PAP2)-related
   Dolichyl diphosphate Night + H2O_c Night -> Dolichyl phosphate Night + Orthophosphate_c Night  (cytosol Night)

2016. dolichyl-phosphate beta-D-mannosyltransferase, putative / dolichol-phosphate mannosyltransferase, putative / mannose-P-dolichol synthase, putative
   Dolichyl phosphate Night + GDP-mannose Night -> Dolichyl phosphate D-mannose Night + GDP Night  (cytosol Night)

2017. mannosyltransferase family
   G00145 Night + Dolichyl phosphate D-mannose Night -> G00146 Night + Dolichyl phosphate Night  (cytosol Night)

2018. UDP-GlcNAc:dolichol phosphate N-acetylglucosamine-1-phosphate transferase
   Dolichyl phosphate Night + UDP-N-acetyl-D-glucosamine Night -> N-Acetyl-D-glucosaminyldiphosphodolichol Night + UMP Night  (cytosol Night)

2019. glycosyltransferase family protein 28
   N-Acetyl-D-glucosaminyldiphosphodolichol Night + UDP-N-acetyl-D-glucosamine Night -> N,N'-Chitobiosyldiphosphodolichol Night + UDP Night  (cytosol Night)

2020. glycosyl transferase family 1 protein
   GDP-D-mannose Night + N,N'-Chitobiosyldiphosphodolichol Night -> G00003 Night + GDP Night  (cytosol Night)

2021. glycosyl transferase family 1 protein
   G00003 Night + GDP-D-mannose Night -> G00004 Night + GDP Night  (cytosol Night)

2022. nucleoside-diphosphatase
   H2O_c Night + UDP Night -> Orthophosphate_c Night + UMP Night  (cytosol Night)

2023. mannosyltransferase, putative
   G00148 Night + Dolichyl phosphate D-mannose Night -> G00149 Night + Dolichyl phosphate Night  (cytosol Night)

2024. alpha-1,3-mannosyltransferase
   Dolichyl phosphate D-mannose Night + G00006 Night -> G10595 Night + Dolichyl phosphate Night  (cytosol Night)

2025. curculin-like (mannose-binding) lectin family protein
   Dolichyl phosphate D-mannose Night + G10595 Night -> G10596 Night + Dolichyl phosphate Night  (cytosol Night)

2026. curculin-like (mannose-binding) lectin family protein
   G10597 Night + Dolichyl phosphate D-mannose Night -> G00007 Night + Dolichyl phosphate Night  (cytosol Night)

2027. ALG6, ALG8 glycosyltransferase family
   Dolichyl D-glucosyl phosphate Night + G00007 Night -> G10598 Night + Dolichyl phosphate Night  (cytosol Night)

2028. ALG6, ALG8 glycosyltransferase family protein
   Dolichyl D-glucosyl phosphate Night + G10598 Night -> G10599 Night + Dolichyl phosphate Night  (cytosol Night)

2029. expressed protein
   Dolichyl D-glucosyl phosphate Night + G10599 Night -> Dolichyl phosphate Night + G00008 Night  (cytosol Night)

2030. ribophorin I family protein
   G00008 Night + Protein asparagine Night -> G00009 Night + Dolichyl diphosphate Night  (cytosol Night)

2031. alpha-glucosidase, putative
   G00009 Night + H2O_c Night -> G00171 Night + D-Glucose Night  (cytosol Night)

2032. glycerophosphoryl diester phosphodiesterase family protein
   sn-glycero-3-Phosphocholine Night + H2O_c Night -> Choline Night + sn-Glycerol 3-phosphate Night  (cytosol Night)

2033. SNG2 (SINAPOYLGLUCOSE ACCUMULATOR 2), serine carboxypeptidase
   1-O-Sinapoyl-beta-D-glucose Night + Choline Night -> Sinapoylcholine Night + D-Glucose Night  (cytosol Night)

2034. branched chain alpha-keto acid dehydrogenase E2 subunit (din3)
   Acyl-CoA Night + sn-Glycerol 3-phosphate Night -> 2-Acyl-sn-glycerol 3-phosphate Night + CoA_c Night  (cytosol Night)

2035. alpha-xylosidase, putative
   Melibiose Night + H2O_c Night -> D-Galactose Night + D-Glucose Night  (cytosol Night)

2036. alpha-galactosidase, putative / melibiase, putative / alpha-D-galactoside galactohydrolase, putative
   Raffinose Night + H2O_c Night -> D-Galactose Night + Sucrose_c Night  (cytosol Night)

2037. galactinol-raffinose galactosyltransferase, putative
   1-alpha-D-Galactosyl-myo-inositol Night + Sucrose_c Night -> Raffinose Night + myo-Inositol Night  (cytosol Night)

2038. beta-fructosidase (BFRUCT4) / beta-fructofuranosidase / invertase, vacuolar
   H2O_c Night + Raffinose Night -> D-Fructose Night + Melibiose Night  (cytosol Night)

2039. glycosyl hydrolase family 36
   1-alpha-D-Galactosyl-myo-inositol Night + Raffinose Night -> Stachyose Night + myo-Inositol Night  (cytosol Night)

2040. alpha-galactosidase, putative / melibiase, putative / alpha-D-galactoside galactohydrolase, putative
   H2O_c Night + Stachyose Night -> D-Galactose Night + Raffinose Night  (cytosol Night)

2041. beta-fructosidase (BFRUCT4) / beta-fructofuranosidase / invertase, vacuolar
   H2O_c Night + Stachyose Night -> D-Gal alpha 1->6D-Gal alpha 1->6D-Glucose Night + D-Fructose Night  (cytosol Night)

2042. alpha-galactosidase, putative / melibiase, putative / alpha-D-galactoside galactohydrolase, putative
   D-Gal alpha 1->6D-Gal alpha 1->6D-Glucose Night + H2O_c Night -> D-Galactose Night + Melibiose Night  (cytosol Night)

2043. CDP-diacylglycerol--inositol 3-phosphatidyltransferase / phosphatidylinositol synthase (PIS1)
   CDP-diacylglycerol Night + myo-Inositol Night -> 1-Phosphatidyl-D-myo-inositol Night + CMP Night  (cytosol Night)

2044. phosphatidylinositol 3-kinase (PI3K)
   1-Phosphatidyl-D-myo-inositol Night + ATP_c Night -> 1-Phosphatidyl-1D-myo-inositol 3-phosphate Night + ADP_c Night  (cytosol Night)

2045. phosphatidylinositolglycan synthase family protein
   1-Phosphatidyl-D-myo-inositol Night + UDP-N-acetyl-D-glucosamine Night -> G00143 Night + UDP Night  (cytosol Night)

2046. ATPI4K ALPHA (Arabidopsis thaliana phosphatidylinositol 4-kinase alpha); inositol or phosphatidylinositol kinase
   1-Phosphatidyl-D-myo-inositol Night + ATP_c Night -> 1-Phosphatidyl-1D-myo-inositol 4-phosphate Night + ADP_c Night  (cytosol Night)

2047. phosphatidylinositol-4-phosphate 5-kinase family protein
   1-Phosphatidyl-1D-myo-inositol 4-phosphate Night + ATP_c Night -> 1-Phosphatidyl-D-myo-inositol 4,5-bisphosphate Night + ADP_c Night  (cytosol Night)

2048. MIOX1 (MYO-INISITOL OXYGENASE), oxidoreductase
   Oxygen_c Night + myo-Inositol Night -> D-Glucuronate Night + H2O_c Night  (cytosol Night)

2049. glycosyl hydrolase family 35 protein
   H2O_c Night -> D-Galactose Night  (cytosol Night)

2050. inositol-1(or 4)-monophosphatase, putative / inositol monophosphatase, putative / IMPase, putative
   myo-Inositol 4-phosphate Night + H2O_c Night -> Orthophosphate_c Night + myo-Inositol Night  (cytosol Night)

2051. inositol-1(or 4)-monophosphatase, putative / inositol monophosphatase, putative / IMPase, putative
   1D-myo-Inositol 3-phosphate Night + H2O_c Night -> Orthophosphate_c Night + myo-Inositol Night  (cytosol Night)

2052. basic endochitinase
   H2O_c Night -> N-Acetyl-D-glucosamine Night  (cytosol Night)

2053. GMP synthase [glutamine-hydrolyzing], putative / glutamine amidotransferase, putative
   ATP_c Night + H2O_c Night + L-Glutamine_c Night + Xanthosine 5'-phosphate Night -> AMP_c Night + GMP Night + L-Glutamate_c Night + Pyrophosphate_c Night  (cytosol Night)

2054. guanosine monophosphate reductase
   GMP Night + H+_c Night + NADPH Night -> IMP Night + NADP+ Night + NH3_c Night  (cytosol Night)

2055. 3-oxoacyl-[acyl-carrier protein] reductase, chloroplast / 3-ketoacyl-acyl carrier protein reductase
   (3R)-3-Hydroxypalmitoyl-[acyl-carrier protein] Night + NADP+ Night <-> 3-Oxohexadecanoyl-[acp] Night + NADPH Night  (cytosol Night)

2056. ketol-acid reductoisomerase
   2-Acetolactate Night + H+_c Night + NADPH Night -> 2,3-Dihydroxy-3-methylbutanoate Night + NADP+ Night  (cytosol Night)

2057. dehydratase family
   2,3-Dihydroxy-3-methylbutanoate Night -> 3-Methyl-2-oxobutanoic acid Night + H2O_c Night  (cytosol Night)

2058. 2-oxoisovalerate dehydrogenase, putative / 3-methyl-2-oxobutanoate dehydrogenase, putative / branched-chain alpha-keto acid dehydrogenase E1 alpha subunit, putative
   3-Methyl-2-oxobutanoic acid Night + Thiamin diphosphate_c Night -> 2-Methyl-1-hydroxypropyl-ThPP Night + CO2_c Night  (cytosol Night)

2059. 2-oxoisovalerate dehydrogenase, putative / 3-methyl-2-oxobutanoate dehydrogenase, putative / branched-chain alpha-keto acid dehydrogenase E1 alpha subunit, putative
   Enzyme N6-(lipoyl)lysine Night + 2-Methyl-1-hydroxypropyl-ThPP Night -> [Dihydrolipoyllysine-residue (2-methylpropanoyl)transferase] S-(2-methylpropanoyl)dihydrolipoyllysine Night + Thiamin diphosphate_c Night  (cytosol Night)

2060. thiamin pyrophosphokinase, putative
   ATP_c Night + Thiamin diphosphate_c Night -> Thiamin triphosphate Night + ADP_c Night  (cytosol Night)

2061. 2-oxoisovalerate dehydrogenase, putative / 3-methyl-2-oxobutanoate dehydrogenase, putative / branched-chain alpha-keto acid dehydrogenase E1 alpha subunit, putative
   4-Methyl-2-oxopentanoate Night + Thiamin diphosphate_c Night -> 3-Methyl-1-hydroxybutyl-ThPP Night + CO2_c Night  (cytosol Night)

2062. 2-oxoisovalerate dehydrogenase, putative / 3-methyl-2-oxobutanoate dehydrogenase, putative / branched-chain alpha-keto acid dehydrogenase E1 alpha subunit, putative
   3-Methyl-1-hydroxybutyl-ThPP Night + Enzyme N6-(lipoyl)lysine Night -> [Dihydrolipoyllysine-residue (2-methylpropanoyl)transferase] S-(3-methylbutanoyl)dihydrolipoyllysine Night + Thiamin diphosphate_c Night  (cytosol Night)

2063. 2-oxoisovalerate dehydrogenase, putative / 3-methyl-2-oxobutanoate dehydrogenase, putative / branched-chain alpha-keto acid dehydrogenase E1 alpha subunit, putative
   Thiamin diphosphate_c Night + (S)-3-Methyl-2-oxopentanoic acid Night -> 2-Methyl-1-hydroxybutyl-ThPP Night + CO2_c Night  (cytosol Night)

2064. 2-oxoisovalerate dehydrogenase, putative / 3-methyl-2-oxobutanoate dehydrogenase, putative / branched-chain alpha-keto acid dehydrogenase E1 alpha subunit, putative
   2-Methyl-1-hydroxybutyl-ThPP Night + Enzyme N6-(lipoyl)lysine Night -> [Dihydrolipoyllysine-residue (2-methylpropanoyl)transferase] S-(2-methylbutanoyl)dihydrolipoyllysine Night + Thiamin diphosphate_c Night  (cytosol Night)

2065. threonine synthase, putative
   O-Phospho-L-homoserine Night + H2O_c Night -> L-Threonine Night + Orthophosphate_c Night  (cytosol Night)

2066. threonine ammonia-lyase / threonine dehydratase / threonine deaminase (OMR1)
   L-Threonine Night -> 2-Oxobutanoate Night + NH3_c Night  (cytosol Night)

2067. threonyl-tRNA synthetase
   ATP_c Night + L-Threonine Night + tRNA(Thr)_c Night -> AMP_c Night + L-Threonyl-tRNA(Thr)_c Night + Pyrophosphate_c Night  (cytosol Night)

2068. glycerophosphoryl diester phosphodiesterase family protein
   sn-glycero-3-Phosphoethanolamine Night + H2O_c Night -> Ethanolamine Night + sn-Glycerol 3-phosphate Night  (cytosol Night)

2069. acid phosphatase survival protein SurE, putative
   H2O_c Night + dTMP Night -> Orthophosphate_c Night + Thymidine Night  (cytosol Night)

2070. thymidine kinase, putative
   Thymidine Night + ATP_c Night -> dTMP Night + ADP_c Night  (cytosol Night)

2071. bifunctional dihydrofolate reductase-thymidylate synthase 1 / DHFR-TS (THY-1)
   5,10-Methylenetetrahydrofolate Night + dUMP Night <-> Dihydrofolate Night + dTMP Night  (cytosol Night)

2072. cytidine/deoxycytidylate deaminase family protein
   dCMP Night + H2O_c Night -> dUMP Night + NH3_c Night  (cytosol Night)

2073. R02102_c_Night
   H2O_c Night + dUMP Night -> Deoxyuridine Night + Orthophosphate_c Night  (cytosol Night)

2074. thymidine kinase, putative
   Deoxyuridine Night + ATP_c Night -> ADP_c Night + dUMP Night  (cytosol Night)

2075. acid phosphatase survival protein SurE, putative
   H2O_c Night + dCMP Night -> Deoxycytidine Night + Orthophosphate_c Night  (cytosol Night)

2076. cytidine deaminase (CDD) / cytidine aminohydrolase
   Deoxycytidine Night + H2O_c Night -> Deoxyuridine Night + NH3_c Night  (cytosol Night)

2077. R01666_c_Night
   ATP_c Night + Deoxycytidine Night -> ADP_c Night + dCMP Night  (cytosol Night)

2078. uridylate kinase , uridine monophosphate kinase , UMP kinase (PYR6)
   ATP_c Night + dCMP Night -> ADP_c Night + dCDP Night  (cytosol Night)

2079. glycosyl hydrolase family 35 protein
   Lactose Night + H2O_c Night -> D-Galactose Night + alpha-D-Glucose_c Night  (cytosol Night)

2080. RuvB DNA helicase-related protein
   ATP_c Night + H2O_c Night -> ADP_c Night + Orthophosphate_c Night  (cytosol Night)

2081. hydroxyacylglutathione hydrolase, mitochondrial / glyoxalase II (GLX2-1)
   (R)-S-Lactoylglutathione Night + H2O_c Night -> (R)-Lactate Night + Glutathione Night  (cytosol Night)

2082. glutathione S-transferase, putative
   (1R,2S)-Naphthalene 1,2-oxide Night + Glutathione Night -> (1R)-Hydroxy-(2R)-glutathionyl-1,2-dihydronaphthalene Night  (cytosol Night)

2083. glutathione S-transferase, putative
   (1S,2R)-Naphthalene 1,2-oxide Night + Glutathione Night -> (1R)-Glutathionyl-(2R)-hydroxy-1,2-dihydronaphthalene Night  (cytosol Night)

2084. glutathione S-transferase, putative
   Glutathione Night + (1S,2R)-Naphthalene 1,2-oxide Night -> (1S)-Hydroxy-(2S)-glutathionyl-1,2-dihydronaphthalene Night  (cytosol Night)

2085. glutathione S-transferase, putative
   1-Nitronaphthalene-7,8-oxide Night + Glutathione Night -> 1-Nitro-7-hydroxy-8-glutathionyl-7,8-dihydronaphthalene Night  (cytosol Night)

2086. glutathione S-transferase, putative
   1-Nitronaphthalene-7,8-oxide Night + Glutathione Night -> 1-Nitro-7-glutathionyl-8-hydroxy-7,8-dihydronaphthalene Night  (cytosol Night)

2087. glutathione S-transferase, putative
   1-Nitronaphthalene-5,6-oxide Night + Glutathione Night -> 1-Nitro-5-hydroxy-6-glutathionyl-5,6-dihydronaphthalene Night  (cytosol Night)

2088. glutathione S-transferase, putative
   1-Nitronaphthalene-5,6-oxide Night + Glutathione Night -> 1-Nitro-5-glutathionyl-6-hydroxy-5,6-dihydronaphthalene Night  (cytosol Night)

2089. glutathione peroxidase, putative
   5(S)-HPETE Night + 2 Glutathione Night -> 5(S)-HETE Night + H2O_c Night + Oxidized glutathione Night  (cytosol Night)

2090. nitrilase 2 (NIT2)
   gamma-Amino-gamma-cyanobutanoate Night + 2 H2O_c Night -> Glutamate Night + NH3_c Night  (cytosol Night)

2091. aspartate aminotransferase, cytoplasmic isozyme 2 / transaminase A (ASP4)
   Glutamate Night + Mercaptopyruvate Night -> 2-Oxoglutarate_c Night + L-Cysteine Night  (cytosol Night)

2092. branched-chain amino acid aminotransferase
   L-Isoleucine Night + 2-Oxoglutarate_c Night -> 3-Methyl-2-oxopentanoate Night + L-Glutamate_c Night  (cytosol Night)

2093. 2-oxoisovalerate dehydrogenase, putative / 3-methyl-2-oxobutanoate dehydrogenase, putative / branched-chain alpha-keto acid dehydrogenase E1 alpha subunit, putative
   3-Methyl-2-oxopentanoate Night + Lipoamide Night -> CO2_c Night + S-(2-Methylbutanoyl)-dihydrolipoamide Night  (cytosol Night)